One subsystem of Mycobacterium_tuberculosis_H37Rv_SEED_model (yw595/SEED), a genome-scale metabolic model of Mycobacterium tuberculosis H37Rv: 19 reactions and 12 genes.

reaction | equation | compartment | EC | gene rule | PMID
chorismate:L-glutamine aminotransferase | L-Glutamine + Chorismate ⇌ L-Glutamate + ADC | cytosol | 2.6.1.85 | peg.1007 and peg.13 | -
Tetrahydrofolate:L-glutamate gamma-ligase (ADP-forming) | ATP + L-Glutamate + Tetrahydrofolate → ADP + Phosphate + H+ + THF-L-glutamate | cytosol | 6.3.2.17 | peg.2449 | -
7,8-dihydropteroate:L-glutamate ligase (ADP-forming) | ATP + L-Glutamate + Dihydropteroate → ADP + Phosphate + H+ + Dihydrofolate | cytosol | 6.3.2.17 | peg.2449 | -
5,6,7,8-Tetrahydrofolate:NADP+ oxidoreductase | NADP + Tetrahydrofolate ⇌ NADPH + H+ + Dihydrofolate | cytosol | 1.5.1.3 | peg.2765 | -
Dihydrofolate:NADP+ oxidoreductase | NADP + Dihydrofolate ⇌ NADPH + H+ + Folate | cytosol | 1.5.1.3 | peg.2765 | -
4-amino-4-deoxychorismate pyruvate-lyase | ADC → Pyruvate + H+ + ABEE | cytosol | 4.1.3.38 | peg.813 | -
2-Amino-4-hydroxy-6-hydroxymethyl-7,8-dihydropteridine:4- | ABEE + 6-hydroxymethyl dihydropterin ⇌ H2O + Dihydropteroate | cytosol | 2.5.1.15 | peg.3611 | -
2-Amino-4-hydroxy-6-hydroxymethyl-7,8-dihydropteridine- | ABEE + 2-Amino-4-hydroxy-6-hydroxymethyl-7-8-dihydropteridinediphosphate → PPi + Dihydropteroate | cytosol | 2.5.1.15 | peg.3611 | -
2'-Deoxyinosine-5'-triphosphate pyrophosphohydrolase | H2O + dITP → PPi + dIMP | cytosol | 3.6.1.19 | peg.1023 | -
Uridine triphosphate pyrophosphohydrolase | H2O + UTP → PPi + UMP | cytosol | 3.6.1.8 | peg.1023 | -
dUTP nucleotidohydrolase | H2O + dUTP → PPi + dUMP | cytosol | 3.6.1.23 | peg.2699 | -
2-Amino-4-hydroxy-6-(D-erythro-1,2,3-trihydroxypropyl)-7,8- | Dihydroneopterin ⇌ Glycolaldehyde + 6-hydroxymethyl dihydropterin | cytosol | 4.1.2.25 | peg.3610 | -
ATP:2-amino-4-hydroxy-6-hydroxymethyl-7,8-dihydropteridine | ATP + 6-hydroxymethyl dihydropterin ⇌ AMP + 2-Amino-4-hydroxy-6-hydroxymethyl-7-8-dihydropteridinediphosphate | cytosol | 2.7.6.3 | peg.3609 | -
2'-Deoxyguanosine 5'-triphosphate pyrophosphohydrolase | H2O + dGTP → PPi + dGMP | cytosol | 3.6.1.19 | peg.1023 | -
5,10-Methylenetetrahydrofolate:glycine hydroxymethyltransferase | H2O + Glycine + 5-10-Methylenetetrahydrofolate ⇌ L-Serine + Tetrahydrofolate | cytosol | 2.1.2.1 | peg.70 | -
XTP pyrophosphohydrolase | H2O + XTP → PPi + XMP | cytosol | 3.6.1.19 | peg.1023 | -
5,10-methylenetetrahydrofolate:NADP+ oxidoreductase | NADP + 5-10-Methylenetetrahydrofolate ⇌ NADPH + 5-10-Methenyltetrahydrofolate | cytosol | 1.5.1.5 | peg.3359 | -
Guanosine 5'-triphosphate pyrophosphohydrolase | H2O + GTP → PPi + GMP | cytosol | 3.6.1.8 | peg.1023 | -
Inosine 5'-triphosphate pyrophosphohydrolase | H2O + ITP → PPi + IMP | cytosol | 3.6.1.8 | peg.1023 | -

Subsystem: Folate Biosynthesis